Pathway: Metabolic pathways - Mycolicibacterium anyangense (part 3 of 9)
KEGG pathway many01100
Organism: Mycolicibacterium anyangense (Prokaryotes > Bacteria > Actinomycetota > Mycolicibacterium)
The steps and any description are KEGG's general ones. This genome's genes are matched to them by orthology.

## Trans-cinnamate degradation, trans-cinnamate => acetyl-CoA (module M00545, complete in this genome)
7. 2-Hydroxy-2,4-pentadienoate <=> 4-Hydroxy-2-oxopentanoate. 2-Hydroxy-2,4-pentadienoate + H2O <=> 4-Hydroxy-2-oxopentanoate (R02601, EC 4.2.1.80). Catalysed by 2-keto-4-pentenoate hydratase: MANY_01910, MANY_02540, MANY_32620.
8. 4-Hydroxy-2-oxopentanoate <=> Acetaldehyde. Acetaldehyde + Pyruvate <=> 4-Hydroxy-2-oxopentanoate (R00750, EC 4.1.3.39). Catalysed by 4-hydroxy 2-oxovalerate aldolase: mhpE (MANY_02560), bphI-2 (MANY_32600).
9. Acetaldehyde <=> Acetyl-CoA. Acetaldehyde + CoA + NAD+ <=> Acetyl-CoA + NADH + H+ (R00228, EC 1.2.1.10). Catalysed by acetaldehyde dehydrogenase / alcohol dehydrogenase: MANY_44700; acetaldehyde dehydrogenase: mhpF_1 (MANY_02550), mhpF_2 (MANY_32610).

## Purine degradation, xanthine => urea (module M00546, complete in this genome)
1. Xanthine <=> Urate. Xanthine + NAD+ + H2O <=> Urate + NADH + H+ (R02103, EC 1.17.1.4). Catalysed by xanthine dehydrogenase YagR molybdenum-binding subunit: MANY_16620; xanthine dehydrogenase YagS FAD-binding subunit: MANY_16600; xanthine dehydrogenase YagT iron-sulfur-binding subunit: MANY_16610.
2. Urate <=> 5-Hydroxyisourate. Urate + NADH + H+ + Oxygen <=> 5-Hydroxyisourate + NAD+ + H2O (R09514, EC 1.14.13.113). Catalysed by FAD-dependent urate hydroxylase: aba2 (MANY_52390).
3. 5-Hydroxyisourate <=> 5-Hydroxy-2-oxo-4-ureido-2,5-dihydro-1H-imidazole-5-carboxylate. 5-Hydroxyisourate + H2O <=> 5-Hydroxy-2-oxo-4-ureido-2,5-dihydro-1H-imidazole-5-carboxylate (R06601, EC 3.5.2.17). Catalysed by 5-hydroxyisourate hydrolase: MANY_52400.
4. 5-Hydroxy-2-oxo-4-ureido-2,5-dihydro-1H-imidazole-5-carboxylate <=> (S)-Allantoin. 5-Hydroxy-2-oxo-4-ureido-2,5-dihydro-1H-imidazole-5-carboxylate <=> (S)-Allantoin + CO2 (R06604, EC 4.1.1.97). Catalysed by 2-oxo-4-hydroxy-4-carboxy-5-ureidoimidazoline decarboxylase: MANY_33710, MANY_52410.
5. (S)-Allantoin <=> Allantoate. (S)-Allantoin + H2O <=> Allantoate (R02425, EC 3.5.2.5). Catalysed by allantoinase: allB (MANY_15690); allantoinase: MANY_05220.
6. Allantoate <=> Urea. Allantoate + H2O <=> (S)-Ureidoglycolate + Urea (R02422, EC 3.5.3.4). Catalysed by allantoicase: alc_1 (MANY_15670), alc_2 (MANY_33720).

## Ornithine-ammonia cycle (module M00978, complete in this genome)
1. Ammonia <=> L-Glutamine. ATP + L-Glutamate + Ammonia <=> ADP + Orthophosphate + L-Glutamine (R00253, EC 6.3.1.2). Catalysed by glutamine synthetase: MANY_00970, MANY_05670, glnA4 (MANY_14550), glnA3_1 (MANY_14670), glnA_1 (MANY_18550), glnA_2 (MANY_18660), MANY_20160, glnN (MANY_20770), glnT (MANY_35040), glnA3_2 (MANY_47780).
2. L-Glutamine <=> Carbamoyl phosphate. 2 ATP + L-Glutamine + HCO3- + H2O <=> 2 ADP + Orthophosphate + L-Glutamate + Carbamoyl phosphate (R00575, EC 6.3.5.5). Catalysed by carbamoyl-phosphate synthase large subunit: carB (MANY_10020); carbamoyl-phosphate synthase small subunit: carA (MANY_10010).
3. Carbamoyl phosphate <=> L-Citrulline. Carbamoyl phosphate + L-Ornithine <=> Orthophosphate + L-Citrulline (R01398, EC 2.1.3.3). Catalysed by ornithine carbamoyltransferase: argF (MANY_16470).
4. L-Citrulline <=> N-(L-Arginino)succinate. ATP + L-Citrulline + L-Aspartate <=> AMP + Diphosphate + N-(L-Arginino)succinate (R01954, EC 6.3.4.5). Catalysed by argininosuccinate synthase: argG (MANY_16450).
5. N-(L-Arginino)succinate <=> L-Arginine. N-(L-Arginino)succinate <=> Fumarate + L-Arginine (R01086, EC 4.3.2.1). Catalysed by argininosuccinate lyase: argH (MANY_16440).
6. L-Arginine <=> CO2 + Ammonia. L-Arginine + 2 H2O <=> L-Ornithine + CO2 + 2 Ammonia (R13308, EC 3.5.3.27). Catalysed by arginine dihydrolase: MANY_49560.

## Mycolic acid biosynthesis, meromycolic acid + alpha-carboxyacyl-CoA + trehalose => TMM => TDM/mAGP/GMM (module M00887, complete in this genome)
1. Very-long-chain acyl-CoA <=> Very-long-chain alpha-carboxyacyl-CoA. ATP + Very-long-chain acyl-CoA + HCO3- <=> ADP + Orthophosphate + Very-long-chain alpha-carboxyacyl-CoA (R13256, EC 6.4.1.-). Catalysed by acetyl-CoA/propionyl-CoA/long-chain acyl-CoA carboxylase, biotin carboxylase, biotin carboxyl carrier protein: MANY_52480; long-chain acyl-CoA carboxylase carboxyl transferase subunit: accD4 (MANY_36300); propionyl-CoA/long-chain acyl-CoA carboxylase carboxyl transferase subunit: MANY_52530; acyl-CoA carboxylase epsilon subunit: MANY_52520.
2. New starting compound: Meromycolic acid <=> Meromycoloyl-[acp Pks13]. ATP + Meromycolic acid + Acyl-carrier protein <=> AMP + Diphosphate + Meromycoloyl-[acp Pks13] (R13274, EC 6.2.1.-). Catalysed by fatty acyl-AMP ligase FadD32: MANY_36320.
3. Meromycoloyl-[acp Pks13] + Very-long-chain alpha-carboxyacyl-CoA + alpha,alpha-Trehalose <=> Trehalose mycolic-beta-ketoester. Meromycoloyl-[acp] + Very-long-chain alpha-carboxyacyl-CoA + alpha,alpha-Trehalose <=> Trehalose mycolic-beta-ketoester + CoA + CO2 + Acyl-carrier protein (R13275). Catalysed by polyketide synthase 13: MANY_36310.
4. Trehalose mycolic-beta-ketoester <=> Trehalose monomycolate. Trehalose monomycolate + NADP+ <=> Trehalose mycolic-beta-ketoester + NADPH + H+ (R13276). Catalysed by mycolic acid reductase: MANY_21570.
5. Trehalose monomycolate <=> Trehalose dimycolate. 2 Trehalose monomycolate <=> alpha,alpha-Trehalose + Trehalose dimycolate (R13277, EC 2.3.1.122). Catalysed by diacylglycerol O-acyltransferase / trehalose O-mycolyltransferase / mycolyltransferase Ag85: fbpB_1 (MANY_00650), MANY_14830, fbpB_2 (MANY_36360), MANY_36370.
6. From the product of step 4: Trehalose monomycolate <=> mAGP. Trehalose monomycolate + AGP <=> alpha,alpha-Trehalose + mAGP (R13278, EC 2.3.1.-). Catalysed by diacylglycerol O-acyltransferase / trehalose O-mycolyltransferase / mycolyltransferase Ag85: fbpB_1, MANY_14830, fbpB_2, MANY_36370.
7. From the product of step 4: Trehalose monomycolate + D-Glucose <=> Glucose monomycolate. Trehalose monomycolate + D-Glucose <=> alpha,alpha-Trehalose + Glucose monomycolate (R13280, EC 2.3.1.-). Catalysed by diacylglycerol O-acyltransferase / trehalose O-mycolyltransferase / mycolyltransferase Ag85: fbpB_1, MANY_14830, fbpB_2, MANY_36370.

## Ornithine biosynthesis, glutamate => ornithine (module M00028, complete in this genome)
1. L-Glutamate <=> N-Acetyl-L-glutamate. Acetyl-CoA + L-Glutamate <=> CoA + N-Acetyl-L-glutamate (R00259, EC 2.3.1.1). Catalysed by amino-acid N-acetyltransferase: argA (MANY_06760); glutamate N-acetyltransferase / amino-acid N-acetyltransferase: argJ (MANY_16500); N-acetylglutamate synthase: MANY_46380.
2. N-Acetyl-L-glutamate <=> N-Acetyl-L-glutamate 5-phosphate. ATP + N-Acetyl-L-glutamate <=> ADP + N-Acetyl-L-glutamate 5-phosphate (R02649, EC 2.7.2.8). Catalysed by acetylglutamate kinase: argB (MANY_16490).
3. N-Acetyl-L-glutamate 5-phosphate <=> N-Acetyl-L-glutamate 5-semialdehyde. N-Acetyl-L-glutamate 5-semialdehyde + Orthophosphate + NADP+ <=> N-Acetyl-L-glutamate 5-phosphate + NADPH + H+ (R03443, EC 1.2.1.38). Catalysed by N-acetyl-gamma-glutamyl-phosphate reductase: argC (MANY_16510).
4. N-Acetyl-L-glutamate 5-semialdehyde <=> N-Acetylornithine. N-Acetylornithine + 2-Oxoglutarate <=> N-Acetyl-L-glutamate 5-semialdehyde + L-Glutamate (R02283, EC 2.6.1.11). Catalysed by acetylornithine/N-succinyldiaminopimelate aminotransferase: argD.
5. N-Acetylornithine <=> L-Ornithine. N-Acetylornithine + L-Glutamate <=> L-Ornithine + N-Acetyl-L-glutamate (R02282, EC 2.3.1.35). Catalysed by glutamate N-acetyltransferase / amino-acid N-acetyltransferase: argJ.

## Guanine ribonucleotide biosynthesis, IMP => GDP,GTP (module M00050, complete in this genome)
1. IMP <=> Xanthosine 5'-phosphate. IMP + NAD+ + H2O <=> Xanthosine 5'-phosphate + NADH + H+ (R01130, EC 1.1.1.205). Catalysed by IMP dehydrogenase: guaB (MANY_51030), MANY_51040.
2. Xanthosine 5'-phosphate <=> GMP. ATP + Xanthosine 5'-phosphate + Ammonia <=> AMP + Diphosphate + GMP (R01230, EC 6.3.5.2). Catalysed by GMP synthase (glutamine-hydrolysing): MANY_33610, guaA (MANY_51110). Alternatively: ATP + Xanthosine 5'-phosphate + L-Glutamine + H2O <=> AMP + Diphosphate + GMP + L-Glutamate (R01231, EC 6.3.5.2). Catalysed by GMP synthase (glutamine-hydrolysing): MANY_33610, guaA.
3. GMP <=> GDP. ATP + GMP <=> ADP + GDP (R00332, EC 2.7.4.8). Catalysed by guanylate kinase: gmk (MANY_10060).
4. GDP <=> GTP. ATP + GDP <=> ADP + GTP (R00330, EC 2.7.4.6). Catalysed by nucleoside-diphosphate kinase: ndk.

## Pyrimidine ribonucleotide biosynthesis, UMP => UDP/UTP,CDP/CTP (module M00052, complete in this genome)
1. UMP <=> UDP. ATP + UMP <=> ADP + UDP (R00158, EC 2.7.4.22). Catalysed by uridylate kinase: pyrH (MANY_05160).
2. UDP <=> UTP. ATP + UDP <=> ADP + UTP (R00156, EC 2.7.4.6). Catalysed by nucleoside-diphosphate kinase: ndk.
3. UTP <=> CTP. ATP + UTP + Ammonia <=> ADP + Orthophosphate + CTP (R00571, EC 6.3.4.2). Catalysed by CTP synthase: pyrG (MANY_16230). Alternatively: ATP + UTP + L-Glutamine + H2O <=> ADP + Orthophosphate + CTP + L-Glutamate (R00573, EC 6.3.4.2). Catalysed by CTP synthase: pyrG.
4. CTP <=> CDP. ATP + CDP <=> ADP + CTP (R00570, EC 2.7.4.6). Catalysed by nucleoside-diphosphate kinase: ndk.

## NAD biosynthesis, aspartate => quinolinate => NAD (module M00115, complete in this genome)
1. L-Aspartate <=> Iminoaspartate. L-Aspartate + Oxygen <=> Iminoaspartate + Hydrogen peroxide (R00481, EC 1.4.3.16). Catalysed by L-aspartate oxidase: nadB (MANY_11560).
2. Iminoaspartate <=> Quinolinate. Quinolinate + 2 H2O + Orthophosphate <=> Iminoaspartate + Glycerone phosphate (R04292, EC 2.5.1.72). Catalysed by quinolinate synthase: nadA (MANY_11550).
3. Quinolinate <=> Nicotinate D-ribonucleotide. Nicotinate D-ribonucleotide + Diphosphate + CO2 <=> Quinolinate + 5-Phospho-alpha-D-ribose 1-diphosphate (R03348, EC 2.4.2.19). Catalysed by nicotinate-nucleotide pyrophosphorylase (carboxylating): nadC (MANY_11570).
4. Nicotinate D-ribonucleotide <=> Deamino-NAD+. ATP + Nicotinate D-ribonucleotide <=> Diphosphate + Deamino-NAD+ (R03005, EC 2.7.7.1, 2.7.7.18). Catalysed by nicotinate-nucleotide adenylyltransferase: nadD (MANY_20310); HTH-type transcriptional regulator, transcriptional repressor of NAD biosynthesis genes: nadR (MANY_48400).
5. Deamino-NAD+ <=> NAD+. ATP + Deamino-NAD+ + L-Glutamine + H2O <=> AMP + Diphosphate + NAD+ + L-Glutamate (R00257, EC 6.3.5.1). Catalysed by NAD+ synthase (glutamine-hydrolysing): nadE (MANY_20360).

## Coenzyme A biosynthesis, pantothenate => CoA (module M00120, complete in this genome)
1. Pantothenate <=> D-4'-Phosphopantothenate. ATP + Pantothenate <=> ADP + D-4'-Phosphopantothenate (R03018, EC 2.7.1.33). Catalysed by type I pantothenate kinase: coaA (MANY_27120); type III pantothenate kinase: coaX (MANY_33460).
2. D-4'-Phosphopantothenate <=> (R)-4'-Phosphopantothenoyl-L-cysteine. CTP + D-4'-Phosphopantothenate + L-Cysteine <=> CMP + Diphosphate + (R)-4'-Phosphopantothenoyl-L-cysteine (R04231, EC 6.3.2.5). Catalysed by phosphopantothenoylcysteine decarboxylase / phosphopantothenate---cysteine ligase: coaBC (MANY_10080).
3. (R)-4'-Phosphopantothenoyl-L-cysteine <=> Pantetheine 4'-phosphate. (R)-4'-Phosphopantothenoyl-L-cysteine <=> Pantetheine 4'-phosphate + CO2 (R03269, EC 4.1.1.36). Catalysed by phosphopantothenoylcysteine decarboxylase / phosphopantothenate---cysteine ligase: coaBC.
4. Pantetheine 4'-phosphate <=> Dephospho-CoA. ATP + Pantetheine 4'-phosphate <=> Diphosphate + Dephospho-CoA (R03035, EC 2.7.7.3). Catalysed by pantetheine-phosphate adenylyltransferase: coaD (MANY_04200).
5. Dephospho-CoA <=> CoA. ATP + Dephospho-CoA <=> ADP + CoA (R00130, EC 2.7.1.24). Catalysed by dephospho-CoA kinase: coaE (MANY_16910).

## Biotin biosynthesis, pimeloyl-ACP/CoA => biotin (module M00123, complete in this genome)
1. Pimeloyl-[acyl-carrier protein] <=> 8-Amino-7-oxononanoate. Pimeloyl-[acyl-carrier protein] + L-Alanine <=> 8-Amino-7-oxononanoate + Acyl-carrier protein + CO2 (R10124, EC 2.3.1.47). Catalysed by 8-amino-7-oxononanoate synthase: bioF (MANY_11460).
2. New starting compound: Pimeloyl-CoA <=> 8-Amino-7-oxononanoate. Pimeloyl-CoA + L-Alanine <=> 8-Amino-7-oxononanoate + CoA + CO2 (R03210, EC 2.3.1.47). Catalysed by 8-amino-7-oxononanoate synthase: bioF.
3. 8-Amino-7-oxononanoate <=> 7,8-Diaminononanoate. S-Adenosyl-L-methionine + 8-Amino-7-oxononanoate <=> S-Adenosyl-4-methylthio-2-oxobutanoate + 7,8-Diaminononanoate (R03231, EC 2.6.1.62). Catalysed by adenosylmethionine---8-amino-7-oxononanoate aminotransferase: bioA (MANY_11450).
4. 7,8-Diaminononanoate <=> Dethiobiotin. ATP + 7,8-Diaminononanoate + CO2 <=> ADP + Orthophosphate + Dethiobiotin (R03182, EC 6.3.3.3). Catalysed by dethiobiotin synthetase: bioD (MANY_11470).
5. Dethiobiotin <=> Biotin. Dethiobiotin + Sulfur donor + 2 S-Adenosyl-L-methionine + 2 e- + 2 H+ <=> Biotin + 2 L-Methionine + 2 5'-Deoxyadenosine (R01078, EC 2.8.1.6). Catalysed by biotin synthase: bioB (MANY_11500).

## Assimilatory sulfate reduction, sulfate => H2S (module M00176, complete in this genome)
1. Sulfate <=> Adenylyl sulfate. ATP + Sulfate <=> Diphosphate + Adenylyl sulfate (R00529, EC 2.7.7.4). Catalysed by bifunctional enzyme CysN/CysC: cysNC (MANY_23630); sulfate adenylyltransferase subunit 2: cysD (MANY_23640).
2. Adenylyl sulfate <=> 3'-Phosphoadenylyl sulfate. ATP + Adenylyl sulfate <=> ADP + 3'-Phosphoadenylyl sulfate (R00509, EC 2.7.1.25). Catalysed by bifunctional enzyme CysN/CysC: cysNC.
3. 3'-Phosphoadenylyl sulfate <=> Sulfite. Thioredoxin + 3'-Phosphoadenylyl sulfate <=> Thioredoxin disulfide + Sulfite + Adenosine 3',5'-bisphosphate (R02021, EC 1.8.4.8). Catalysed by phosphoadenosine phosphosulfate reductase: cysH (MANY_19970).
4. Sulfite <=> Hydrogen sulfide. Hydrogen sulfide + 3 NADP+ + 3 H2O <=> Sulfite + 3 NADPH + 3 H+ (R00858, EC 1.8.1.2). Catalysed by sulfite reductase (NADPH) flavoprotein alpha-component: MANY_11310. Alternatively: Hydrogen sulfide + 6 Oxidized ferredoxin + 3 H2O <=> Sulfite + 6 Reduced ferredoxin + 6 H+ (R00859, EC 1.8.7.1). Catalysed by sulfite reductase (ferredoxin): MANY_19960.

## Fatty acid biosynthesis, initiation (module M00082, complete in this genome)
1. Acetyl-CoA <=> Malonyl-CoA. ATP + Acetyl-CoA + HCO3- <=> ADP + Orthophosphate + Malonyl-CoA (R00742, EC 6.4.1.2). Catalysed by acetyl-CoA carboxylase biotin carboxyl carrier protein: MANY_53200; acetyl-CoA/propionyl-CoA/long-chain acyl-CoA carboxylase, biotin carboxylase, biotin carboxyl carrier protein: MANY_52480; acetyl-CoA/propionyl-CoA carboxylase carboxyl transferase subunit: accD6 (MANY_19090).
2. Malonyl-CoA <=> Malonyl-[acyl-carrier protein]. Malonyl-CoA + Acyl-carrier protein <=> CoA + Malonyl-[acyl-carrier protein] (R01626, EC 2.3.1.39, 2.3.1.-). Catalysed by [acyl-carrier-protein] S-malonyltransferase: fabD (MANY_19050), fabD2 (MANY_49240); fatty acid synthase, bacteria type: MANY_21770.
3. From the substrate of step 1: Acetyl-CoA <=> Acetyl-[acyl-carrier protein]. Acetyl-CoA + Acyl-carrier protein <=> CoA + Acetyl-[acyl-carrier protein] (R01624, EC 2.3.1.-). Catalysed by fatty acid synthase, bacteria type: MANY_21770.
4. Acetyl-[acyl-carrier protein] + Malonyl-[acyl-carrier protein] <=> Acetoacetyl-[acp]. Reaction R04355 (MANY_21770), as in step 1 of module M00083.
* Alternative to steps 3-4: Acetyl-CoA + Malonyl-[acyl-carrier protein] <=> Acetoacetyl-[acp]. Acetyl-CoA + Malonyl-[acyl-carrier protein] <=> Acetoacetyl-[acp] + CoA + CO2 (R10707, EC 2.3.1.180). Catalysed by 3-oxoacyl-[acyl-carrier-protein] synthase III: MANY_54030.

## Ergothioneine biosynthesis, bacteria, histidine => ergothioneine (module M01062, complete in this genome)
1. L-Glutamate + L-Cysteine <=> gamma-L-Glutamyl-L-cysteine. ATP + L-Glutamate + L-Cysteine <=> ADP + Orthophosphate + gamma-L-Glutamyl-L-cysteine (R00894, EC 6.3.2.2). Catalysed by glutamate---cysteine ligase: egtA (MANY_34920); glutamate---cysteine ligase / carboxylate-amine ligase: MANY_29660, MANY_35930, MANY_46430.
2. New starting compound: L-Histidine <=> Hercynine. L-Histidine + 3 S-Adenosyl-L-methionine + H+ <=> Hercynine + 3 S-Adenosyl-L-homocysteine (R01169, EC 2.1.1.44). Catalysed by L-histidine Nalpha-methyltransferase: egtD (MANY_34890).
3. gamma-L-Glutamyl-L-cysteine + Hercynine <=> gamma-L-Glutamyl-S-(hercyn-2-yl)-L-cysteine S-oxide. Hercynine + gamma-L-Glutamyl-L-cysteine + Oxygen <=> gamma-L-Glutamyl-S-(hercyn-2-yl)-L-cysteine S-oxide + H2O (R11013, EC 1.14.99.50). Catalysed by gamma-glutamyl hercynylcysteine S-oxide synthase: egtB (MANY_34910).
4. gamma-L-Glutamyl-S-(hercyn-2-yl)-L-cysteine S-oxide <=> S-(Hercyn-2-yl)-L-cysteine S-oxide. gamma-L-Glutamyl-S-(hercyn-2-yl)-L-cysteine S-oxide + H2O <=> S-(Hercyn-2-yl)-L-cysteine S-oxide + L-Glutamate (R11021, EC 3.5.1.118). Catalysed by gamma-glutamyl hercynylcysteine S-oxide hydrolase: egtC (MANY_34900).
5. S-(Hercyn-2-yl)-L-cysteine S-oxide <=> Ergothioneine. S-(Hercyn-2-yl)-L-cysteine S-oxide + Reduced acceptor <=> Ergothioneine + Pyruvate + Ammonia + Acceptor (R11023, EC 4.4.1.36). Catalysed by hercynylcysteine S-oxide lyase: egtE (MANY_34880).

## Galactofuranan biosynthesis, decaprenyl phosphate + UDP-GlcNAc (+ dTDP-Rha/UDP-Galf) => GL-5 (module M00888, complete in this genome)
1. Decaprenol phosphate + UDP-N-acetyl-D-glucosamine <=> GlcNAc-pyrophosphoryldecaprenol. UDP-N-acetyl-D-glucosamine + Decaprenol phosphate <=> UMP + GlcNAc-pyrophosphoryldecaprenol (R12075, EC 2.7.8.35). Catalysed by UDP-GlcNAc:undecaprenyl-phosphate/decaprenyl-phosphate GlcNAc-1-phosphate transferase: wecA (MANY_22850).
2. GlcNAc-pyrophosphoryldecaprenol + dTDP-L-rhamnose <=> Rhamnosyl-N-acetyl-glucosaminyl-decaprenyl diphosphate. dTDP-L-rhamnose + GlcNAc-pyrophosphoryldecaprenol <=> dTDP + Rhamnosyl-N-acetyl-glucosaminyl-decaprenyl diphosphate (R12077, EC 2.4.1.289). Catalysed by N-acetylglucosaminyl-diphospho-decaprenol L-rhamnosyltransferase: wbbL1 (MANY_52640).
3. Rhamnosyl-N-acetyl-glucosaminyl-decaprenyl diphosphate + UDP-alpha-D-galactofuranose <=> Glycolipid 3. UDP-alpha-D-galactofuranose + Rhamnosyl-N-acetyl-glucosaminyl-decaprenyl diphosphate <=> UDP + Glycolipid 3 (R12078, EC 2.4.1.287). Catalysed by rhamnopyranosyl-N-acetylglucosaminyl-diphospho-decaprenol beta-1,3/1,4-galactofuranosyltransferase: glfT1 (MANY_36030).
4. Glycolipid 3 <=> Glycolipid 4. UDP-alpha-D-galactofuranose + Glycolipid 3 <=> UDP + Glycolipid 4 (R12079, EC 2.4.1.287). Catalysed by rhamnopyranosyl-N-acetylglucosaminyl-diphospho-decaprenol beta-1,3/1,4-galactofuranosyltransferase: glfT1.
5. Glycolipid 4 <=> Glycolipid 5. UDP-alpha-D-galactofuranose + Glycolipid 4 <=> UDP + Glycolipid 5 (R12080, EC 2.4.1.288). Catalysed by galactofuranosylgalactofuranosylrhamnosyl-N-acetylglucosaminyl-diphospho-decaprenol beta-1,5/1,6-galactofuranosyltransferase: glfT2 (MANY_36410).

## GABA (gamma-Aminobutyrate) shunt (module M00027, complete in this genome)
1. L-Glutamate <=> 4-Aminobutanoate. L-Glutamate <=> 4-Aminobutanoate + CO2 (R00261, EC 4.1.1.15). Catalysed by glutamate decarboxylase: MANY_50750.
2. 4-Aminobutanoate <=> Succinate semialdehyde. 4-Aminobutanoate + 2-Oxoglutarate <=> Succinate semialdehyde + L-Glutamate (R01648, EC 2.6.1.19). Catalysed by 4-aminobutyrate aminotransferase: MANY_47760; 4-aminobutyrate aminotransferase / (S)-3-amino-2-methylpropionate transaminase / 5-aminovalerate transaminase: gabT_1 (MANY_01050), gabT_2 (MANY_09090).
3. Succinate semialdehyde <=> Succinate. Succinate semialdehyde + NAD+ + H2O <=> Succinate + NADH + H+ (R00713, EC 1.2.1.16). Catalysed by succinate-semialdehyde dehydrogenase / glutarate-semialdehyde dehydrogenase: MANY_29360, gabD3 (MANY_40010), MANY_44320. Alternatively: Succinate semialdehyde + NADP+ + H2O <=> Succinate + NADPH + H+ (R00714, EC 1.2.1.16, 1.2.1.79). Catalysed by succinate-semialdehyde dehydrogenase / glutarate-semialdehyde dehydrogenase: MANY_29360, gabD3, MANY_44320.

## Adenine ribonucleotide biosynthesis, IMP => ADP,ATP (module M00049, complete in this genome)
1. IMP <=> N6-(1,2-Dicarboxyethyl)-AMP. GTP + IMP + L-Aspartate <=> GDP + Orthophosphate + N6-(1,2-Dicarboxyethyl)-AMP (R01135, EC 6.3.4.4). Catalysed by adenylosuccinate synthase: purA (MANY_45800).
2. N6-(1,2-Dicarboxyethyl)-AMP <=> AMP. N6-(1,2-Dicarboxyethyl)-AMP <=> Fumarate + AMP (R01083, EC 4.3.2.2). Catalysed by adenylosuccinate lyase: purB.
3. AMP <=> ADP. ATP + AMP <=> 2 ADP (R00127, EC 2.7.4.3). Catalysed by adenylate kinase: adk (MANY_50150).
4. ADP <=> ATP. ATP + NDP <=> ADP + Nucleoside triphosphate (R00331, EC 2.7.4.6). Catalysed by nucleoside-diphosphate kinase: ndk.

## UDP-Glc biosynthesis, Glc => UDP-Glc (module M00549, complete in this genome)
1. alpha-D-Glucose <=> alpha-D-Glucose 6-phosphate. Reaction R01786 (MANY_49250), as in step 1 of module M00001. Alternatively: Reaction R02189 (MANY_07240), as in step 1 of module M00001.
2. alpha-D-Glucose 6-phosphate <=> D-Glucose 1-phosphate. D-Glucose 1-phosphate <=> alpha-D-Glucose 6-phosphate (R00959, EC 5.4.2.2). Catalysed by phosphoglucomutase: pgm (MANY_01210).
3. D-Glucose 1-phosphate <=> UDP-glucose. UTP + D-Glucose 1-phosphate <=> Diphosphate + UDP-glucose (R00289, EC 2.7.7.9). Catalysed by UTP--glucose-1-phosphate uridylyltransferase: galU (MANY_28970).

## Glycine cleavage system (module M00621, complete in this genome)
1. Glycine + Lipoylprotein <=> [Protein]-S8-aminomethyldihydrolipoyllysine + CO2 (R03425, EC 1.4.4.2). Catalysed by glycine cleavage system P protein (glycine dehydrogenase): gcvP (MANY_15300).
2. [Protein]-S8-aminomethyldihydrolipoyllysine + Tetrahydrofolate <=> Dihydrolipoylprotein + 5,10-Methylenetetrahydrofolate + Ammonia (R04125, EC 2.1.2.10). Catalysed by glycine cleavage system T protein (aminomethyltransferase): gcvT (MANY_18440).
3. Dihydrolipoylprotein <=> Lipoylprotein. Dihydrolipoylprotein + NAD+ <=> Lipoylprotein + NADH + H+ (R03815, EC 1.8.1.4). Catalysed by dihydrolipoyl dehydrogenase: lpdA.
4. From the substrate of step 2: Glycine + Tetrahydrofolate <=> Ammonia + 5,10-Methylenetetrahydrofolate. Glycine + Tetrahydrofolate + NAD+ <=> 5,10-Methylenetetrahydrofolate + Ammonia + CO2 + NADH + H+ (R01221, EC 1.4.1.27). Catalysed by glycine cleavage system P protein (glycine dehydrogenase): gcvP; dihydrolipoyl dehydrogenase: lpdA; glycine cleavage system T protein (aminomethyltransferase): gcvT; glycine cleavage system H protein: gcvH (MANY_15350).

## Leucine biosynthesis, 2-oxoisovalerate => 2-oxoisocaproate (module M00432, complete in this genome)
1. 3-Methyl-2-oxobutanoic acid + Acetyl-CoA <=> alpha-Isopropylmalate. alpha-Isopropylmalate + CoA <=> Acetyl-CoA + 3-Methyl-2-oxobutanoic acid + H2O (R01213, EC 2.3.3.13). Catalysed by 2-isopropylmalate synthase: leuA (MANY_35100).
2. alpha-Isopropylmalate => (2R,3S)-3-Isopropylmalate. alpha-Isopropylmalate <=> 2-Isopropylmaleate + H2O (R03968, EC 4.2.1.33). Catalysed by 3-isopropylmalate/(R)-2-methylmalate dehydratase large subunit: leuC (MANY_03950); 3-isopropylmalate/(R)-2-methylmalate dehydratase small subunit: leuD (MANY_03960). Then: (2R,3S)-3-Isopropylmalate <=> 2-Isopropylmaleate + H2O (R04001, EC 4.2.1.33). Catalysed by 3-isopropylmalate/(R)-2-methylmalate dehydratase large subunit: leuC; 3-isopropylmalate/(R)-2-methylmalate dehydratase small subunit: leuD.
3. (2R,3S)-3-Isopropylmalate <=> 4-Methyl-2-oxopentanoate. (2R,3S)-3-Isopropylmalate + NAD+ <=> (2S)-2-Isopropyl-3-oxosuccinate + NADH + H+ (R04426, EC 1.1.1.85). Catalysed by 3-isopropylmalate dehydrogenase: leuB (MANY_03870). Then: 4-Methyl-2-oxopentanoate + CO2 <=> (2S)-2-Isopropyl-3-oxosuccinate (R01652). Non-enzymatic.

## dTDP-L-Rha biosynthesis, Glc-1P => dTDP-L-Rha (module M00793, complete in this genome)
1. D-Glucose 1-phosphate <=> dTDP-glucose. dTTP + D-Glucose 1-phosphate <=> Diphosphate + dTDP-glucose (R02328, EC 2.7.7.24). Catalysed by glucose-1-phosphate thymidylyltransferase: MANY_23450.
2. dTDP-glucose <=> dTDP-4-oxo-6-deoxy-D-glucose. dTDP-glucose <=> dTDP-4-oxo-6-deoxy-D-glucose + H2O (R06513, EC 4.2.1.46). Catalysed by dTDP-glucose 4,6-dehydratase: MANY_23440, rmlB1 (MANY_50270).
3. dTDP-4-oxo-6-deoxy-D-glucose <=> dTDP-4-dehydro-beta-L-rhamnose (R06514, EC 5.1.3.13). Catalysed by dTDP-4-dehydrorhamnose 3,5-epimerase/reductase: MANY_23430.
4. dTDP-4-dehydro-beta-L-rhamnose <=> dTDP-L-rhamnose. dTDP-L-rhamnose + NADP+ <=> dTDP-4-dehydro-beta-L-rhamnose + NADPH + H+ (R02777, EC 1.1.1.133). Catalysed by dTDP-4-dehydrorhamnose reductase: rmlD (MANY_52630); dTDP-4-dehydrorhamnose 3,5-epimerase/reductase: MANY_23430.

## Glycogen biosynthesis, glucose-1P => glycogen/starch (module M00854, complete in this genome)
1. D-Glucose 1-phosphate <=> UDP-glucose. Reaction R00289 (galU), as in step 3 of module M00549.
2. UDP-glucose <=> Amylose. UDP-glucose + Amylose <=> UDP + Amylose (R00292, EC 2.4.1.11). Catalysed by glycogen synthase: MANY_03340, MANY_45190, MANY_45200.
3. From the substrate of step 1: D-Glucose 1-phosphate <=> ADP-glucose. ATP + D-Glucose 1-phosphate <=> Diphosphate + ADP-glucose (R00948, EC 2.7.7.27). Catalysed by glucose-1-phosphate adenylyltransferase: glgC (MANY_25300).
4. ADP-glucose <=> Amylose. Reaction R02421. No gene is listed for this step.
5. Amylose <=> Starch (R02110, EC 2.4.1.18). Catalysed by 1,4-alpha-glucan branching enzyme: glgB (MANY_22550); 1,4-alpha-glucan branching enzyme: MANY_03350.

## Lipoic acid biosynthesis, plants and bacteria, octanoyl-ACP => dihydrolipoyl-E2/H (module M00881, complete in this genome)
1. Octanoyl-[acp] <=> [Lipoyl-carrier protein E2]-N6-octanoyl-L-lysine. Octanoyl-[acp] + Lipoyl-carrier protein E2 <=> [Lipoyl-carrier protein E2]-N6-octanoyl-L-lysine + Acyl-carrier protein (R12427, EC 2.3.1.181). Catalysed by lipoyl(octanoyl) transferase: lipB (MANY_18500).
2. [Lipoyl-carrier protein E2]-N6-octanoyl-L-lysine <=> Enzyme N6-(dihydrolipoyl)lysine. [Lipoyl-carrier protein E2]-N6-octanoyl-L-lysine + [Fe-S] cluster scaffold protein carrying a [4Fe-4S]2+ cluster + 2 S-Adenosyl-L-methionine + 2 Reduced [2Fe-2S] ferredoxin + 8 H+ <=> Enzyme N6-(dihydrolipoyl)lysine + [Fe-S] cluster scaffold protein + 2 Hydrogen sulfide + 4 Fe2+ + 2 L-Methionine + 2 5'-Deoxyadenosine + 2 Oxidized [2Fe-2S] ferredoxin (R12423, EC 2.8.1.8). Catalysed by lipoyl synthase: lipA (MANY_18510).
3. From the substrate of step 1: Octanoyl-[acp] <=> [Glycine cleavage system H]-N6-octanoyl-L-lysine. Octanoyl-[acp] + Glycine cleavage system H <=> [Glycine cleavage system H]-N6-octanoyl-L-lysine + Acyl-carrier protein (R12428, EC 2.3.1.181). Catalysed by lipoyl(octanoyl) transferase: lipB.
4. [Glycine cleavage system H]-N6-octanoyl-L-lysine <=> Dihydrolipoylprotein. [Glycine cleavage system H]-N6-octanoyl-L-lysine + [Fe-S] cluster scaffold protein carrying a [4Fe-4S]2+ cluster + 2 S-Adenosyl-L-methionine + 2 Reduced [2Fe-2S] ferredoxin + 8 H+ <=> Dihydrolipoylprotein + [Fe-S] cluster scaffold protein + 2 Hydrogen sulfide + 4 Fe2+ + 2 L-Methionine + 2 5'-Deoxyadenosine + 2 Oxidized [2Fe-2S] ferredoxin (R12424, EC 2.8.1.8). Catalysed by lipoyl synthase: lipA.

## Proline metabolism (module M00972, complete in this genome)
1. L-Ornithine <=> L-Glutamate 5-semialdehyde. L-Ornithine + 2-Oxoglutarate <=> L-Glutamate 5-semialdehyde + L-Glutamate (R00667, EC 2.6.1.13). Catalysed by ornithine--oxo-acid transaminase: rocD (MANY_49550).
2. L-Glutamate 5-semialdehyde <=> (S)-1-Pyrroline-5-carboxylate. L-Glutamate 5-semialdehyde <=> (S)-1-Pyrroline-5-carboxylate + H2O (R03314). Non-enzymatic.
3. (S)-1-Pyrroline-5-carboxylate <=> L-Proline. L-Proline + NAD+ <=> (S)-1-Pyrroline-5-carboxylate + NADH + H+ (R01248, EC 1.5.1.2). Catalysed by pyrroline-5-carboxylate reductase: proC (MANY_47230). Alternatively: L-Proline + NADP+ <=> (S)-1-Pyrroline-5-carboxylate + NADPH + H+ (R01251, EC 1.5.1.2). Catalysed by pyrroline-5-carboxylate reductase: proC.
4. L-Proline <=> (S)-1-Pyrroline-5-carboxylate. L-Proline + Quinone <=> (S)-1-Pyrroline-5-carboxylate + Hydroquinone (R01253, EC 1.5.5.2). Catalysed by proline dehydrogenase: MANY_25540.

## Serine biosynthesis, glycerate-3P => serine (module M00020, complete in this genome)
1. 3-Phospho-D-glycerate <=> 3-Phosphonooxypyruvate. 3-Phospho-D-glycerate + NAD+ <=> 3-Phosphonooxypyruvate + NADH + H+ (R01513, EC 1.1.1.95). Catalysed by D-3-phosphoglycerate dehydrogenase / 2-oxoglutarate reductase: serA_2 (MANY_03860).
2. 3-Phosphonooxypyruvate <=> O-Phospho-L-serine. O-Phospho-L-serine + 2-Oxoglutarate <=> 3-Phosphonooxypyruvate + L-Glutamate (R04173, EC 2.6.1.52). Catalysed by phosphoserine aminotransferase: serC (MANY_30250).
3. O-Phospho-L-serine <=> L-Serine. O-Phospho-L-serine + H2O <=> L-Serine + Orthophosphate (R00582, EC 3.1.3.3). Catalysed by phosphoserine phosphatase: serB (MANY_03200).

## C10-C20 isoprenoid biosynthesis, bacteria (module M00364, complete in this genome)
1. Dimethylallyl diphosphate + Isopentenyl diphosphate <=> Geranyl diphosphate. Dimethylallyl diphosphate + Isopentenyl diphosphate <=> Diphosphate + Geranyl diphosphate (R01658, EC 2.5.1.1). Catalysed by geranylgeranyl diphosphate synthase, type I: MANY_18010, MANY_19330.
2. Geranyl diphosphate + Isopentenyl diphosphate <=> trans,trans-Farnesyl diphosphate. Geranyl diphosphate + Isopentenyl diphosphate <=> Diphosphate + trans,trans-Farnesyl diphosphate (R02003, EC 2.5.1.10). Catalysed by geranylgeranyl diphosphate synthase, type I: MANY_18010, MANY_19330.
3. trans,trans-Farnesyl diphosphate + Isopentenyl diphosphate <=> Geranylgeranyl diphosphate. trans,trans-Farnesyl diphosphate + Isopentenyl diphosphate <=> Diphosphate + Geranylgeranyl diphosphate (R02061, EC 2.5.1.29). Catalysed by geranylgeranyl diphosphate synthase, type I: MANY_18010, MANY_19330.

## Proline biosynthesis, glutamate => proline (module M00015, complete in this genome)
1. L-Glutamate <=> L-Glutamyl 5-phosphate. ATP + L-Glutamate <=> ADP + L-Glutamyl 5-phosphate (R00239, EC 2.7.2.11). Catalysed by glutamate 5-kinase: proB (MANY_20400).
2. L-Glutamyl 5-phosphate <=> L-Glutamate 5-semialdehyde. L-Glutamate 5-semialdehyde + Orthophosphate + NADP+ <=> L-Glutamyl 5-phosphate + NADPH + H+ (R03313, EC 1.2.1.41). Catalysed by glutamate-5-semialdehyde dehydrogenase: proA (MANY_20340).
3. L-Glutamate 5-semialdehyde <=> (S)-1-Pyrroline-5-carboxylate. L-Glutamate 5-semialdehyde <=> (S)-1-Pyrroline-5-carboxylate + H2O (R03314). Non-enzymatic.
4. (S)-1-Pyrroline-5-carboxylate <=> L-Proline. Reaction R01251 (proC), as in step 3 of module M00972.

## Acylglycerol degradation (module M00098, complete in this genome)
1. Triacylglycerol <=> 1,2-Diacyl-sn-glycerol. Triacylglycerol + H2O <=> 1,2-Diacyl-sn-glycerol + Fatty acid (R02250, EC 3.1.1.3). Catalysed by triacylglycerol lipase: MANY_01080.
2. 1,2-Diacyl-sn-glycerol <=> 1-Acylglycerol. 1,2-Diacyl-sn-glycerol + H2O <=> 1-Acylglycerol + Fatty acid (R02687, EC 3.1.1.3). Catalysed by triacylglycerol lipase: MANY_01080.
3. 1-Acylglycerol <=> Glycerol. 1-Acylglycerol + H2O <=> Glycerol + Fatty acid (R01351, EC 3.1.1.23). Catalysed by acylglycerol lipase: MANY_42990.

## Propanoyl-CoA metabolism, propanoyl-CoA => succinyl-CoA (module M00741, complete in this genome)
1. Propanoyl-CoA <=> (S)-Methylmalonyl-CoA. ATP + Propanoyl-CoA + HCO3- <=> ADP + Orthophosphate + (S)-Methylmalonyl-CoA (R01859, EC 6.4.1.3). Catalysed by acetyl-CoA/propionyl-CoA/long-chain acyl-CoA carboxylase, biotin carboxylase, biotin carboxyl carrier protein: MANY_52480; acetyl-CoA/propionyl-CoA carboxylase carboxyl transferase subunit: accD6; propionyl-CoA/long-chain acyl-CoA carboxylase carboxyl transferase subunit: MANY_52530; acyl-CoA carboxylase epsilon subunit: MANY_52520.
2. (S)-Methylmalonyl-CoA <=> (R)-Methylmalonyl-CoA. (R)-Methylmalonyl-CoA <=> (S)-Methylmalonyl-CoA (R02765, EC 5.1.99.1). Catalysed by methylmalonyl-CoA/ethylmalonyl-CoA epimerase: mce (MANY_22590).
3. (R)-Methylmalonyl-CoA <=> Succinyl-CoA (R00833, EC 5.4.99.2). Catalysed by methylmalonyl-CoA mutase: mutA (MANY_11020), MANY_11030.
